AGORA2 Staphylococcus aureus subsp aureus DR10: genome-scale metabolic model of Staphylococcus aureus subsp aureus DR10 (version 2.01)
AGORA2 reconstructs the metabolism of human-associated microbes: drafts from KBase/ModelSEED refined with the DEMETER pipeline (Heinken et al. 2023, PMID 36658342).

The model has 1392 reactions, 1160 metabolites and 827 genes. Metabolites by compartment: cytosol 997, extracellular space 163.

Subsystems (reactions, genes):
- Transport, extracellular: 185, 146
- Exchange/demand reaction: 180, 111
- Glycerophospholipid metabolism: 161, 22
- Fatty acid synthesis: 119, 10
- Cell wall biosynthesis: 74, 32
- Nucleotide interconversion: 67, 29
- Valine, leucine, and isoleucine metabolism: 34, 26
- Glycolysis/gluconeogenesis: 33, 33
- Ubiquinone and other terpenoid-quinone biosynthesis: 25, 9
- Arginine and proline metabolism: 24, 25
- Folate metabolism: 24, 18
- Pyrimidine synthesis: 23, 14
- Citric acid cycle: 22, 22
- Pyruvate metabolism: 22, 27
- Glycine, serine, alanine, and threonine metabolism: 22, 23
- Pentose phosphate pathway: 20, 19
- Methionine and cysteine metabolism: 19, 21
- Peptide metabolism: 18, 3
- Histidine metabolism: 17, 15
- Reactions with no subsystem: 15, 20
- Vitamin B2 metabolism: 14, 13
- Aminosugar metabolism: 13, 16
- Vitamin B12 metabolism: 11, 3
- CoA synthesis: 11, 10
- Purine synthesis: 11, 12
- Phenylalanine metabolism: 11, 12
- Purine catabolism: 10, 8
- Heme synthesis: 10, 10
- Pyrimidine catabolism: 10, 4
- NAD metabolism: 10, 7
- Tryptophan metabolism: 9, 14
- Fatty acid oxidation: 9, 8
- Thiamine metabolism: 9, 9
- Lysine metabolism: 8, 11
- Galactose metabolism: 8, 7
- Alanine and aspartate metabolism: 8, 8
- Glutamate metabolism: 7, 8
- Terpenoid backbone biosynthesis: 7, 5
- Glyoxylate and dicarboxylate metabolism: 7, 9
- Glutathione metabolism: 6, 4
- Urea cycle: 6, 7
- Cholesterol metabolism: 6, 5
- Fructose and mannose metabolism: 6, 6
- Propanoate metabolism: 5, 7
- Biotin metabolism: 5, 6
- Squalene and cholesterol synthesis: 5, 5
- Starch and sucrose metabolism: 5, 3
- Unassigned: 5, 4
- Beta-alanine metabolism: 4, 3
- Drug metabolism: 4, 3
- Butanoate metabolism: 4, 5
- Nucleotide salvage pathway: 4, 4
- Vitamin B6 metabolism: 3, 4
- Pentose and glucuronate interconversions: 3, 3
- Tetrahydrobiopterin metabolism: 3, 2
- Naphthalene degradation: 3, 1
- Inositol phosphate metabolism: 3, 1
- Tyrosine metabolism: 3, 5
- ROS detoxification: 3, 8
- Polycyclic aromatic hydrocarbon degradation: 2, 1
- Aminobenzoate degradation: 2, 2
- Methane metabolism: 2, 2
- Oxidative phosphorylation: 2, 5
- tRNA Charging: 2, 2
- Nitrogen metabolism: 2, 1
- Sulfur metabolism: 2, 4
- Benzoate degradation: 1, 1
- Miscellaneous: 1, 0
- Selenoamino acid metabolism: 1, 1
- Lipoate metabolism: 1, 2
- Others: 1, 1